Pathway: Folate biosynthesis - Klebsiella pneumoniae subsp. rhinoscleromatis SB3432
KEGG pathway kpr00790
Organism: Klebsiella pneumoniae subsp. rhinoscleromatis SB3432 (Prokaryotes > Bacteria > Enterobacteria > Klebsiella)
Derived from the reference map by orthology, which does not show that the pathway is active here.
Class: Metabolism > Metabolism of cofactors and vitamins

Tetrahydrofolate biosynthesis, GTP => THF (module M00126, complete in this genome)
1. GTP => Formamidopyrimidine nucleoside triphosphate. GTP + H2O <=> Formamidopyrimidine nucleoside triphosphate (R00428, EC 3.5.4.16). Catalysed by GTP cyclohydrolase IA: folE (KPR_1502); GTP cyclohydrolase IB: folE2 (KPR_3420).
2. Formamidopyrimidine nucleoside triphosphate => 2,5-Diaminopyrimidine nucleoside triphosphate. Formamidopyrimidine nucleoside triphosphate + H2O <=> 2,5-Diaminopyrimidine nucleoside triphosphate + Formate (R05046, EC 3.5.4.16). Catalysed by GTP cyclohydrolase IA: folE; GTP cyclohydrolase IB: folE2.
3. 2,5-Diaminopyrimidine nucleoside triphosphate <=> 2,5-Diamino-6-(5'-triphosphoryl-3',4'-trihydroxy-2'-oxopentyl)-amino-4-oxopyrimidine (R05048, EC 3.5.4.16). Catalysed by GTP cyclohydrolase IA: folE; GTP cyclohydrolase IB: folE2.
4. 2,5-Diamino-6-(5'-triphosphoryl-3',4'-trihydroxy-2'-oxopentyl)-amino-4-oxopyrimidine => 7,8-Dihydroneopterin 3'-triphosphate. 7,8-Dihydroneopterin 3'-triphosphate + H2O <=> 2,5-Diamino-6-(5'-triphosphoryl-3',4'-trihydroxy-2'-oxopentyl)-amino-4-oxopyrimidine (R04639, EC 3.5.4.16). Catalysed by GTP cyclohydrolase IA: folE; GTP cyclohydrolase IB: folE2.
5. 7,8-Dihydroneopterin 3'-triphosphate => Dihydroneopterin phosphate. 7,8-Dihydroneopterin 3'-triphosphate + H2O <=> Dihydroneopterin phosphate + Diphosphate (R04638, EC 3.6.1.67). Catalysed by dihydroneopterin triphosphate diphosphatase: ntpA (KPR_3292).
6. Dihydroneopterin phosphate => 7,8-Dihydroneopterin. Reaction R04621. No gene is listed for this step.
Alternative to steps 5-6: 7,8-Dihydroneopterin 3'-triphosphate => 7,8-Dihydroneopterin. 7,8-Dihydroneopterin 3'-triphosphate + 3 H2O <=> 7,8-Dihydroneopterin + 3 Orthophosphate (R04620, EC 3.1.3.1). Catalysed by alkaline phosphatase: unnamed protein product (KPR_4397).
7. 7,8-Dihydroneopterin => 6-(Hydroxymethyl)-7,8-dihydropterin. 7,8-Dihydroneopterin <=> Glycolaldehyde + 6-(Hydroxymethyl)-7,8-dihydropterin (R03504, EC 4.1.2.25). Catalysed by 7,8-dihydroneopterin aldolase/epimerase/oxygenase: ygiG (KPR_4494).
8. 6-(Hydroxymethyl)-7,8-dihydropterin => 6-Hydroxymethyl-7,8-dihydropterin diphosphate. ATP + 6-(Hydroxymethyl)-7,8-dihydropterin <=> AMP + 6-Hydroxymethyl-7,8-dihydropterin diphosphate (R03503, EC 2.7.6.3). Catalysed by 2-amino-4-hydroxy-6-hydroxymethyldihydropteridine diphosphokinase: folK (KPR_1072).
9. From the product of step 7: 6-(Hydroxymethyl)-7,8-dihydropterin => Dihydropteroate. 6-(Hydroxymethyl)-7,8-dihydropterin + 4-Aminobenzoate <=> Dihydropteroate + H2O (R03066, EC 2.5.1.15). Catalysed by dihydropteroate synthase: folP (KPR_4780).
10. From the product of step 8: 6-Hydroxymethyl-7,8-dihydropterin diphosphate => Dihydropteroate. 6-Hydroxymethyl-7,8-dihydropterin diphosphate + 4-Aminobenzoate <=> Diphosphate + Dihydropteroate (R03067, EC 2.5.1.15). Catalysed by dihydropteroate synthase: folP.
11. Dihydropteroate => Dihydrofolate. ATP + Dihydropteroate + L-Glutamate <=> ADP + Orthophosphate + Dihydrofolate (R02237, EC 6.3.2.12, 6.3.2.17). Catalysed by dihydrofolate synthase / folylpolyglutamate synthase: folC (KPR_2001).
12. Dihydrofolate <=> Tetrahydrofolate. Tetrahydrofolate + NAD+ <=> Dihydrofolate + NADH + H+ (R00936, EC 1.5.1.3). Catalysed by dihydrofolate reductase: folA (KPR_0969); dihydromonapterin reductase / dihydrofolate reductase: folM (KPR_2820). Alternatively: Tetrahydrofolate + NADP+ <=> Dihydrofolate + NADPH + H+ (R00939, EC 1.5.1.3). Catalysed by dihydrofolate reductase: folA; dihydromonapterin reductase / dihydrofolate reductase: folM.

PreQ1 biosynthesis, GTP => 7-Aminomethyl-7-deazaguanine (module M00988, complete in this genome)
1. GTP => Formamidopyrimidine nucleoside triphosphate. Reaction R00428 (folE, folE2), as in step 1 of module M00126.
2. Formamidopyrimidine nucleoside triphosphate => 2,5-Diaminopyrimidine nucleoside triphosphate. Reaction R05046 (folE, folE2), as in step 2 of module M00126.
3. 2,5-Diaminopyrimidine nucleoside triphosphate => 2,5-Diamino-6-(5'-triphosphoryl-3',4'-trihydroxy-2'-oxopentyl)-amino-4-oxopyrimidine. Reaction R05048 (folE, folE2), as in step 3 of module M00126.
4. 2,5-Diamino-6-(5'-triphosphoryl-3',4'-trihydroxy-2'-oxopentyl)-amino-4-oxopyrimidine => 7,8-Dihydroneopterin 3'-triphosphate. Reaction R04639 (folE, folE2), as in step 4 of module M00126.
5. 7,8-Dihydroneopterin 3'-triphosphate => 6-Carboxy-5,6,7,8-tetrahydropterin. 7,8-Dihydroneopterin 3'-triphosphate + H2O <=> 6-Carboxy-5,6,7,8-tetrahydropterin + Acetaldehyde + Triphosphate (R09959, EC 4.1.2.50). Catalysed by 6-pyruvoyltetrahydropterin/6-carboxytetrahydropterin synthase: queD (KPR_4129).
6. 6-Carboxy-5,6,7,8-tetrahydropterin => 7-Carboxy-7-carbaguanine. 6-Carboxy-5,6,7,8-tetrahydropterin <=> 7-Carboxy-7-carbaguanine + Ammonia (R10002, EC 4.3.99.3). Catalysed by 7-carboxy-7-deazaguanine synthase: ygcF (KPR_4130).
7. 7-Carboxy-7-carbaguanine => 7-Cyano-7-carbaguanine. 2 ATP + Ammonia + 7-Carboxy-7-carbaguanine <=> 2 AMP + 2 Diphosphate + 7-Cyano-7-carbaguanine (R09978, EC 6.3.4.20). Catalysed by 7-cyano-7-deazaguanine synthase: queC (KPR_4313).
8. 7-Cyano-7-carbaguanine => 7-Aminomethyl-7-carbaguanine. 7-Aminomethyl-7-carbaguanine + 2 NADP+ <=> 7-Cyano-7-carbaguanine + 2 NADPH + 2 H+ (R07605, EC 1.7.1.13). Catalysed by 7-cyano-7-deazaguanine reductase: queF (KPR_4146).

Molybdenum cofactor biosynthesis, GTP => molybdenum cofactor (module M00880, complete in this genome)
1. GTP => (8S)-3',8-Cyclo-7,8-dihydroguanosine 5'-triphosphate. GTP + S-Adenosyl-L-methionine + Reduced acceptor <=> (8S)-3',8-Cyclo-7,8-dihydroguanosine 5'-triphosphate + 5'-Deoxyadenosine + L-Methionine + Acceptor (R09394, EC 4.1.99.22). Catalysed by GTP 3',8-cyclase: moaA (KPR_3778).
2. (8S)-3',8-Cyclo-7,8-dihydroguanosine 5'-triphosphate => Precursor Z. (8S)-3',8-Cyclo-7,8-dihydroguanosine 5'-triphosphate + H2O <=> Precursor Z + Diphosphate (R11372, EC 4.6.1.17). Catalysed by cyclic pyranopterin monophosphate synthase: moaC (KPR_3776).
3. Precursor Z => Molybdopterin. Precursor Z + 2 Thiocarboxy-[sulfur-carrier protein] <=> Molybdopterin + 2 Sulfur-carrier protein (R09395, EC 2.8.1.12). Catalysed by molybdopterin synthase catalytic subunit: moaE (KPR_3774).
4. Molybdopterin => Adenylated molybdopterin. ATP + Molybdopterin <=> Diphosphate + Adenylated molybdopterin (R09726, EC 2.7.7.75). Catalysed by molybdopterin adenylyltransferase: moaB (KPR_3777); molybdopterin adenylyltransferase: mog (KPR_0943).
5. Adenylated molybdopterin => Molybdoenzyme molybdenum cofactor. Adenylated molybdopterin + Molybdate <=> Molybdoenzyme molybdenum cofactor + AMP + H2O (R09735, EC 2.10.1.1). Catalysed by molybdopterin molybdotransferase: moeA (KPR_3726).

Further reactions
GTP => 2,5-Diamino-6-(5-phospho-D-ribosylamino)pyrimidin-4(3H)-one. GTP + 4 H2O <=> Formate + 2,5-Diamino-6-(5-phospho-D-ribosylamino)pyrimidin-4(3H)-one + 2 Orthophosphate (R00425, EC 3.5.4.25). Catalysed by GTP cyclohydrolase II: ribA (KPR_2325).
7,8-Dihydroneopterin 3'-triphosphate => 6-Pyruvoyltetrahydropterin. 7,8-Dihydroneopterin 3'-triphosphate <=> 6-Pyruvoyltetrahydropterin + Triphosphate (R04286, EC 4.2.3.12). Catalysed by 6-pyruvoyltetrahydropterin/6-carboxytetrahydropterin synthase: queD.
7,8-Dihydroneopterin 3'-triphosphate <=> 7,8-Dihydromonapterin 3'-triphosphate (R11082, EC 5.1.99.7). Catalysed by D-erythro-7,8-dihydroneopterin triphosphate epimerase: folX (KPR_2013).
7,8-Dihydroneopterin => 7,8-Dihydroxanthopterin. 7,8-Dihydroneopterin + Oxygen <=> 7,8-Dihydroxanthopterin + Formate + Glycolaldehyde (R11037, EC 1.13.11.81). Catalysed by 7,8-dihydroneopterin aldolase/epimerase/oxygenase: ygiG.
7,8-Dihydroneopterin <=> 7,8-Dihydromonapterin (R11073, EC 5.1.99.8). Catalysed by 7,8-dihydroneopterin aldolase/epimerase/oxygenase: ygiG.
7,8-Dihydromonapterin => 5,6,7,8-Tetrahydromonapterin. 5,6,7,8-Tetrahydromonapterin + NADP+ <=> 7,8-Dihydromonapterin + NADPH + H+ (R11019, EC 1.5.1.50). Catalysed by dihydromonapterin reductase / dihydrofolate reductase: folM.
Dihydrofolate <=> Folate. Dihydrofolate + NAD+ <=> Folate + NADH + H+ (R02235, EC 1.5.1.3). Catalysed by dihydrofolate reductase: folA.
Folate => Tetrahydrofolate. Tetrahydrofolate + 2 NAD+ <=> Folate + 2 NADH + 2 H+ (R00937, EC 1.5.1.3). Catalysed by dihydrofolate reductase: folA.
Tetrahydrofolate <=> THF-L-glutamate. ATP + Tetrahydrofolate + L-Glutamate <=> ADP + Orthophosphate + THF-L-glutamate (R00942, EC 6.3.2.17). Catalysed by dihydrofolate synthase / folylpolyglutamate synthase: folC.
Folate => Tetrahydrofolate. Tetrahydrofolate + 2 NADP+ <=> Folate + 2 NADPH + 2 H+ (R00940, EC 1.5.1.3). Catalysed by dihydrofolate reductase: folA.
Dihydrofolate <=> Folate. Dihydrofolate + NADP+ <=> Folate + NADPH + H+ (R02236, EC 1.5.1.3). Catalysed by dihydrofolate reductase: folA.
7,8-Dihydrobiopterin => Tetrahydrobiopterin. Tetrahydrobiopterin + NADP+ <=> 7,8-Dihydrobiopterin + NADPH + H+ (R11765, EC 1.5.1.3). Catalysed by dihydrofolate reductase: folA.
Molybdoenzyme molybdenum cofactor => Guanylyl molybdenum cofactor. Molybdoenzyme molybdenum cofactor + GTP <=> Guanylyl molybdenum cofactor + Diphosphate (R11581, EC 2.7.7.77). Catalysed by molybdenum cofactor guanylyltransferase: mobA (KPR_0127).
Chorismate => 4-Amino-4-deoxychorismate. Chorismate + L-Glutamine <=> 4-Amino-4-deoxychorismate + L-Glutamate (R01716, EC 2.6.1.85). Catalysed by para-aminobenzoate synthetase component II: pabA (KPR_0724); para-aminobenzoate synthetase component I: pabB (KPR_3240).
4-Amino-4-deoxychorismate => 4-Aminobenzoate. 4-Amino-4-deoxychorismate <=> 4-Aminobenzoate + Pyruvate (R05553, EC 4.1.3.38). Catalysed by 4-amino-4-deoxychorismate lyase: pabC (KPR_2134).
THF-polyglutamate <=> THF-polyglutamate. ATP + THF-polyglutamate(n) + L-Glutamate <=> ADP + Orthophosphate + THF-polyglutamate(n+1) (R04241, EC 6.3.2.17). Catalysed by dihydrofolate synthase / folylpolyglutamate synthase: folC.

Modules complete in this genome
Tetrahydrofolate biosynthesis, GTP => THF (M00126)
Molybdenum cofactor biosynthesis, GTP => molybdenum cofactor (M00880)
PreQ1 biosynthesis, GTP => 7-Aminomethyl-7-deazaguanine (M00988)
